pseudouridine degradation in an organism or community that the file does not name
Subsystem of output (mishakula-group/BioEMMA_article), a genome-scale metabolic model of an organism or community that the file does not name. It holds 3 reactions and 3 genes.

1. uracil hydro-lyase (adding D-ribose 5-phosphate;pseudouridine-5'-phosphate-forming) (rxn00776_c0), EC 4.2.1.70
   ribose-5-phosphate + Uracil <=> H2O + Pseudouridine 5'-phosphate  (cytosol)
   Genes: BJKHBEAE_02639

2. uracil hydro-lyase (adding D-ribose 5-phosphate;pseudouridine-5'-phosphate-forming) (rxn15113_c0), EC 4.2.1.70
   Uracil + alpha-D-Ribose 5-phosphate <=> H2O + Pseudouridine 5'-phosphate  (cytosol)
   Genes: BJKHBEAE_02639

3. ATP:pseudouridine 5'-phosphotransferase (rxn02375_c0), EC 2.7.1.83
   ATP + Pseudouridine => H+ + ADP + Pseudouridine 5'-phosphate  (cytosol)
   Genes: BJKHBEAE_02634 or BJKHBEAE_02640

Genes: BJKHBEAE_02639, BJKHBEAE_02634, BJKHBEAE_02640